One subsystem of Path2Models BMID000000141678, a genome-scale metabolic model of Rhodopseudomonas palustris (strain DX-1): 6 reactions and 5 genes.
The model assigns no subsystems; reactions are grouped by the KEGG pathway of their KEGG reaction, so a group may be only a fragment of its pathway. Arrows are two-way because the pipeline did not curate directions.

- 2 H(+) + NADH(2-) + salicylate + dioxygen <=> CO(2) + catechol + H2O + NAD(+) in the intracellular. salicylate,NADH:oxygen oxidoreductase (1-hydroxylating, decarboxylating) (EC 1.14.13.1), encoded by Rpdx1_1943.
- H(+) + H(+) + NADH(2-) + dioxygen + 3-methylsalicylate <=> 3-methylcatechol + CO(2) + H2O + NAD(+) in the intracellular. salicylate,NADH:oxygen oxidoreductase (1-hydroxylating,decarboxylating) (EC 1.14.13.1), encoded by Rpdx1_1943.
- H(+) + H(+) + NADH(2-) + dioxygen + 4-Hydroxymethylsalicylate <=> 4-Hydroxymethylcatechol + CO(2) + H2O + NAD(+) in the intracellular. salicylate,NADH:oxygen oxidoreductase (1-hydroxylating,decarboxylating) (EC 1.14.13.1), encoded by Rpdx1_1943.
- 2 H(+) + NADH(2-) + dioxygen + 4-methylsalicylate <=> CO(2) + H2O + NAD(+) + 4-methylcatechol in the intracellular. salicylate,NADH:oxygen oxidoreductase (1-hydroxylating,decarboxylating) (EC 1.14.13.1), encoded by Rpdx1_1943.
- H(+) + NADH(2-) + 1-naphthaldehyde <=> (1-naphthyl)methanol + NAD(+) in the intracellular. 1-hydroxymethylnaphthalene:NAD+ oxidoreductase (EC 1.1.1.1), encoded by Rpdx1_0211 or Rpdx1_1429 or Rpdx1_3551 or Rpdx1_4112.
- H(+) + NADH(2-) + 2-naphthaldehyde <=> (2-naphthyl)methanol + NAD(+) in the intracellular. (2-naphthyl)methanol:NAD+ oxidoreductase (EC 1.1.1.1, 1.1.1.90), encoded by Rpdx1_0211 or Rpdx1_1429 or Rpdx1_3551 or Rpdx1_4112.

Subsystem: Naphthalene degradation